# Alanine, aspartate and glutamate metabolism - Undibacterium sp. YM2
KEGG pathway uny00250
Organism: Undibacterium sp. YM2 (Prokaryotes > Bacteria > Betaproteobacteria > Undibacterium)
Projected from a reference pathway through KEGG orthologs, so not all of it need apply to this organism.
Only part of this genome's gene assignments is listed here.
Class: Metabolism > Amino acid metabolism

Reactions
- Succinate semialdehyde => Succinate. Succinate semialdehyde + NAD+ + H2O <=> Succinate + NADH + H+ (R00713, EC 1.2.1.16). Catalysed by succinate-semialdehyde dehydrogenase / glutarate-semialdehyde dehydrogenase: gabD (UNDYM_0883).
- Succinate semialdehyde => Succinate. Succinate semialdehyde + NADP+ + H2O <=> Succinate + NADPH + H+ (R00714, EC 1.2.1.16, 1.2.1.79). Catalysed by succinate-semialdehyde dehydrogenase / glutarate-semialdehyde dehydrogenase: gabD.
- L-Glutamate <=> Ammonia + 2-Oxoglutarate. L-Glutamate + NAD+ + H2O <=> 2-Oxoglutarate + Ammonia + NADH + H+ (R00243, EC 1.4.1.3). Catalysed by glutamate dehydrogenase (NAD(P)+): gdhA (UNDYM_4791).
- L-Glutamate <=> Ammonia + 2-Oxoglutarate. L-Glutamate + NADP+ + H2O <=> 2-Oxoglutarate + Ammonia + NADPH + H+ (R00248, EC 1.4.1.13, 1.4.1.3). Catalysed by glutamate dehydrogenase (NAD(P)+): gdhA; glutamate synthase (NADPH) large chain: gltB (UNDYM_4943); glutamate synthase (NADPH) small chain: gltD (UNDYM_4942).
- L-Glutamine + 2-Oxoglutarate => L-Glutamate. 2 L-Glutamate + NADP+ <=> L-Glutamine + 2-Oxoglutarate + NADPH + H+ (R00114, EC 1.4.1.13). Catalysed by glutamate synthase (NADPH) large chain: gltB; glutamate synthase (NADPH) small chain: gltD.
- L-Glutamine => Ammonia + L-Glutamate. L-Glutamine + H2O <=> L-Glutamate + Ammonia (R00256, EC 3.5.1.2, 6.3.5.5). Catalysed by glutaminase: glsA (UNDYM_2734); carbamoyl-phosphate synthase large subunit: carB (UNDYM_2969); carbamoyl-phosphate synthase small subunit: carA (UNDYM_2970).
- L-Glutamine => Carbamoyl phosphate. 2 ATP + L-Glutamine + HCO3- + H2O <=> 2 ADP + Orthophosphate + L-Glutamate + Carbamoyl phosphate (R00575, EC 6.3.5.5). Catalysed by carbamoyl-phosphate synthase large subunit: carB; carbamoyl-phosphate synthase small subunit: carA.
- L-Glutamine => D-Glucosamine 6-phosphate. L-Glutamine + D-Fructose 6-phosphate <=> L-Glutamate + D-Glucosamine 6-phosphate (R00768, EC 2.6.1.16). Catalysed by glutamine---fructose-6-phosphate transaminase (isomerizing): UNDYM_1497.
- L-Glutamine => 5-Phosphoribosylamine. 5-Phosphoribosylamine + Diphosphate + L-Glutamate <=> L-Glutamine + 5-Phospho-alpha-D-ribose 1-diphosphate + H2O (R01072, EC 2.4.2.14). Catalysed by amidophosphoribosyltransferase: purF (UNDYM_2932).
- (S)-1-Pyrroline-5-carboxylate <=> L-Glutamate. (S)-1-Pyrroline-5-carboxylate + NAD+ + 2 H2O <=> L-Glutamate + NADH + H+ (R00707, EC 1.2.1.88). Catalysed by RHH-type transcriptional regulator, proline utilization regulon repressor / proline dehydrogenase / delta 1-pyrroline-5-carboxylate dehydrogenase: putA (UNDYM_5548).
- (S)-1-Pyrroline-5-carboxylate <=> L-Glutamate. (S)-1-Pyrroline-5-carboxylate + NADP+ + 2 H2O <=> L-Glutamate + NADPH + H+ (R00708, EC 1.2.1.88). Catalysed by RHH-type transcriptional regulator, proline utilization regulon repressor / proline dehydrogenase / delta 1-pyrroline-5-carboxylate dehydrogenase: putA.
- L-Alanine <=> Pyruvate. L-Alanine + 2-Oxoglutarate <=> Pyruvate + L-Glutamate (R00258, EC 2.6.1.2). Catalysed by alanine-synthesizing transaminase: UNDYM_2450.
- L-Aspartate => Oxaloacetate. L-Aspartate + H2O + Oxygen <=> Oxaloacetate + Ammonia + Hydrogen peroxide (R00357, EC 1.4.3.16). Catalysed by L-aspartate oxidase: nadB (UNDYM_2081).
- L-Asparagine => L-Aspartate. L-Asparagine + H2O <=> L-Aspartate + Ammonia (R00485, EC 3.5.1.1). Catalysed by L-asparaginase: UNDYM_5593.
- L-Aspartate => Fumarate. L-Aspartate <=> Fumarate + Ammonia (R00490, EC 4.3.1.1). Catalysed by aspartate ammonia-lyase: aspA (UNDYM_4244).
- L-Aspartate <=> D-Aspartate (R00491, EC 5.1.1.13). Catalysed by aspartate racemase: UNDYM_4239.
- L-Aspartate => N6-(1,2-Dicarboxyethyl)-AMP. GTP + IMP + L-Aspartate <=> GDP + Orthophosphate + N6-(1,2-Dicarboxyethyl)-AMP (R01135, EC 6.3.4.4). Catalysed by adenylosuccinate synthase: purA (UNDYM_2224).
- N6-(1,2-Dicarboxyethyl)-AMP => Fumarate. N6-(1,2-Dicarboxyethyl)-AMP <=> Fumarate + AMP (R01083, EC 4.3.2.2). Catalysed by adenylosuccinate lyase: purB (UNDYM_0938).
- L-Aspartate => N-Carbamoyl-L-aspartate. Carbamoyl phosphate + L-Aspartate <=> Orthophosphate + N-Carbamoyl-L-aspartate (R01397, EC 2.1.3.2). Catalysed by aspartate carbamoyltransferase catalytic subunit: pyrB (UNDYM_0859).
- L-Aspartate => N-(L-Arginino)succinate. ATP + L-Citrulline + L-Aspartate <=> AMP + Diphosphate + N-(L-Arginino)succinate (R01954, EC 6.3.4.5). Catalysed by argininosuccinate synthase: argG (UNDYM_1731).
- N-(L-Arginino)succinate => Fumarate. N-(L-Arginino)succinate <=> Fumarate + L-Arginine (R01086, EC 4.3.2.1). Catalysed by argininosuccinate lyase: argH (UNDYM_2065).
